Mycobacterium tuberculosis H37Rv.seed (wupeng1998/PEAR): Histidine metabolism
Organism: Mycobacterium tuberculosis
11 reactions and 16 genes.
The model file names no subsystems; reactions are grouped by the subsystem or pathway that their identifiers have in BiGG, VMH, KEGG or MetaCyc, so a group may be only a fragment of its pathway.

- 2-Oxoglutarate + L-histidinol-phosphate <-> L-Glutamate + imidazole acetol-phosphate in the cytosol. 5-Amino-2-oxopentanoate:2-oxoglutarate aminotransferase (EC 2.6.1.9), encoded by NP_218289.1 and YP_177823.1.
- ATP + PRPP -> PPi + H+ + Phosphoribosyl-ATP in the cytosol. 1-(5-phospho-D-ribosyl)-ATP:diphosphate phospho-alpha-D-ribosyl-transferase (EC 2.4.2.17), encoded by NP_216637.1.
- H2O + Phosphoribosyl-ATP -> PPi + 2 H+ + Phosphoribosyl-AMP in the cytosol. Phosphoribosyl-ATP pyrophosphohydrolase (EC 3.6.1.31), encoded by YP_177860.1.
- H2O + Phosphoribosyl-AMP <-> phosphoribosylformiminoaicar-phosphate in the cytosol. 1-(5-phospho-D-ribosyl)-AMP 1,6-hydrolase (EC 3.5.4.19), encoded by NP_216638.2.
- H+ + phosphoribosylformiminoaicar-phosphate <-> phosphoribulosylformimino-AICAR-phosphate in the cytosol. N-(5'-Phospho-D-ribosylformimino)-5-amino-1- (5''-phospho-D-ribosyl)-4-imidazolecarboxamide ketol-isomerase (EC 5.3.1.16), encoded by NP_216119.1.
- L-Glutamine + phosphoribulosylformimino-AICAR-phosphate -> L-Glutamate + 2 H+ + D-erythro-imidazol-glycerol-phosphate + AICAR in the cytosol. Imidazole-glycerol-3-phosphate synthase (EC 2.4.2.-, 4.1.3.-, 4.3.2.10), encoded by NP_216121.1 or NP_216118.1.
- D-erythro-imidazol-glycerol-phosphate -> H2O + imidazole acetol-phosphate in the cytosol. D-erythro-1-(Imidazol-4-yl)glycerol 3-phosphate hydro-lyase (EC 4.2.1.19), encoded by NP_216117.1.
- H2O + L-histidinol-phosphate -> Phosphate + L-Histidinol in the cytosol. L-Histidinol-phosphate phosphohydrolase (EC 3.1.3.15), encoded by NP_217653.1 or NP_216120.1.
- NAD + L-Histidinol <-> NADH + H+ + L-Histidinal in the cytosol. L-Histidinol:NAD+ oxidoreductase (EC 1.1.1.23), encoded by NP_216115.1.
- H2O + NAD + L-Histidinal -> NADH + 2 H+ + L-Histidine in the cytosol. L-Histidinal:NAD+ oxidoreductase (EC 1.1.1.23), encoded by NP_216115.1.
- H2O + NAD + Imidazole acetaldehyde -> NADH + 2 H+ + 4-Imidazoleacetate in the cytosol. Imidazole acetaldehyde:NAD+ oxidoreductase (EC 1.2.1.3), encoded by NP_215282.1 or NP_214737.1 or NP_214661.1 or NP_214972.1.

Genes: NP_218289.1, YP_177823.1, NP_216637.1, NP_217653.1, NP_216120.1, NP_216115.1, NP_216638.2, NP_216119.1, NP_216121.1, NP_216118.1, NP_215282.1, NP_214737.1, NP_214661.1, NP_214972.1, YP_177860.1, NP_216117.1